One subsystem of EMBL GEMs Helicobacter canis NCTC 12740, a genome-scale metabolic model of Helicobacter canis NCTC 12740: 90 reactions and 15 genes.
The model file names no subsystems; reactions are grouped by the subsystem or pathway that their identifiers have in BiGG, VMH, KEGG or MetaCyc, so a group may be only a fragment of its pathway.

reaction | equation | compartment | EC | gene rule | PMID
2-Acyl-sn-glycero-3-phosphatidate (n-C14:1) transporter via facilitated diffusion (periplasm) | 2-tetradec-7-enoyl-sn-glycerol 3-phosphate [periplasm] -> 2-tetradec-7-enoyl-sn-glycerol 3-phosphate [cytosol] | several | - | - | -
2-Acyl-sn-glycero-3-phosphatidate (n-C18:1) transporter via facilitated diffusion (periplasm) | 2-octadec-11-enoyl-sn-glycerol 3-phosphate [periplasm] -> 2-octadec-11-enoyl-sn-glycerol 3-phosphate [cytosol] | several | - | - | -
2-Acyl-sn-glycero-3-phosphoethanolamine (n-C12:0) transporter via facilitated diffusion (periplasm) | 2-Acyl-sn-glycero-3-phosphoethanolamine (n-C12:0) [periplasm] -> 2-Acyl-sn-glycero-3-phosphoethanolamine (n-C12:0) [cytosol] | several | - | - | -
2-Acyl-sn-glycero-3-phosphoethanolamine (n-C14:0) transporter via facilitated diffusion (periplasm) | 2-Acyl-sn-glycero-3-phosphoethanolamine (n-C14:0) [periplasm] -> 2-Acyl-sn-glycero-3-phosphoethanolamine (n-C14:0) [cytosol] | several | - | - | -
2-Acyl-sn-glycero-3-phosphoethanolamine (n-C14:1) transporter via facilitated diffusion (periplasm) | 2-Acyl-sn-glycero-3-phosphoethanolamine (n-C14:1) [periplasm] -> 2-Acyl-sn-glycero-3-phosphoethanolamine (n-C14:1) [cytosol] | several | - | - | -
2-Acyl-sn-glycero-3-phosphoethanolamine (n-C16:0) transporter via facilitated diffusion (periplasm) | 2-Acyl-sn-glycero-3-phosphoethanolamine (n-C16:0) [periplasm] -> 2-Acyl-sn-glycero-3-phosphoethanolamine (n-C16:0) [cytosol] | several | - | - | -
2-Acyl-sn-glycero-3-phosphoethanolamine (n-C16:1) transporter via facilitated diffusion (periplasm) | 2-Acyl-sn-glycero-3-phosphoethanolamine (n-C16:1) [periplasm] -> 2-Acyl-sn-glycero-3-phosphoethanolamine (n-C16:1) [cytosol] | several | - | - | -
2-Acyl-sn-glycero-3-phosphoethanolamine (n-C18:0) transporter via facilitated diffusion (periplasm) | 2-Acyl-sn-glycero-3-phosphoethanolamine (n-C18:0) [periplasm] -> 2-Acyl-sn-glycero-3-phosphoethanolamine (n-C18:0) [cytosol] | several | - | - | -
2-Acyl-sn-glycero-3-phosphoethanolamine (n-C18:1) transporter via facilitated diffusion (periplasm) | 2-Acyl-sn-glycero-3-phosphoethanolamine (n-C18:1) [periplasm] -> 2-Acyl-sn-glycero-3-phosphoethanolamine (n-C18:1) [cytosol] | several | - | - | -
Acetate reversible transport via proton symport (periplasm) | Acetate [periplasm] + H+ [periplasm] <-> Acetate [cytosol] + H+ [cytosol] | several | - | WP_023929234.1 | -
Na+/Acetate symport (periplasm) | Acetate [periplasm] + Sodium [periplasm] <-> Acetate [cytosol] + Sodium [cytosol] | several | - | WP_084330970.1 | -
Aminoimidazole riboside facilitated transport periplasm | Aminoimidazole-riboside [periplasm] <-> Aminoimidazole-riboside [cytosol] | several | - | - | -
L-arabinose transport via proton antiport (periplasm) | L-Arabinose [cytosol] + H+ [periplasm] -> H+ [cytosol] + L-Arabinose [periplasm] | several | - | WP_023930402.1 | -
Aspartate transport via proton symport (2 H) (periplasm) | L-Aspartate [periplasm] + 2 H+ [periplasm] -> L-Aspartate [cytosol] + 2 H+ [cytosol] | several | - | WP_023929234.1 | -
L-asparate transport via proton symport (3 H) (periplasm) | L-Aspartate [periplasm] + 3 H+ [periplasm] -> L-Aspartate [cytosol] + 3 H+ [cytosol] | several | - | WP_023929598.1 | -
Butyrate transport via proton symport, reversible (periplasm) | Butyrate (n-C4:0) [periplasm] + H+ [periplasm] <-> Butyrate (n-C4:0) [cytosol] + H+ [cytosol] | several | - | - | -
Benzoate transport in via proton symport (periplasm) | H+ [periplasm] + Benzoate [periplasm] -> H+ [cytosol] + Benzoate [cytosol] | several | - | WP_023929234.1 | -
CO2 transporter via diffusion (periplasm) | CO2 [periplasm] <-> CO2 [cytosol] | several | - | none (spontaneous) | -
D-alanine transport in via proton symport (periplasm) | D-Alanine [periplasm] + H+ [periplasm] -> D-Alanine [cytosol] + H+ [cytosol] | several | - | - | -
Ethanol reversible transport via diffusion (periplasm) | Ethanol [periplasm] <-> Ethanol [cytosol] | several | - | none (spontaneous) | -
Ferrioxamine G fe transport via ABC system periplasm | ATP [cytosol] + H2O [cytosol] + Ferrioxamine-G-fe [periplasm] -> ADP [cytosol] + H+ [cytosol] + Phosphate [cytosol] + Ferrioxamine-G-fe [cytosol] | several | - | - | -
Ferrioxamine G facilitated transport periplasm | Ferrioxamine-G [periplasm] <-> Ferrioxamine-G [cytosol] | several | - | - | -
Formate transport via proton symport (uptake only, periplasm) | Formate [periplasm] + H+ [periplasm] -> Formate [cytosol] + H+ [cytosol] | several | - | - | -
Fumarate transport via proton symport (2 H) (periplasm) | Fumarate [periplasm] + 2 H+ [periplasm] -> Fumarate [cytosol] + 2 H+ [cytosol] | several | - | WP_023929234.1 | -
Succinate:fumarate antiporter (periplasm) | Succinate [cytosol] + Fumarate [periplasm] <-> Fumarate [cytosol] + Succinate [periplasm] | several | - | WP_023929598.1 | -
Succinate transport via proton symport (2 H) (periplasm) | 2 H+ [periplasm] + Succinate [periplasm] -> 2 H+ [cytosol] + Succinate [cytosol] | several | - | WP_023929234.1 | -
Succintate transport via proton symport (3 H) (periplasm) | 3 H+ [periplasm] + Succinate [periplasm] -> 3 H+ [cytosol] + Succinate [cytosol] | several | - | WP_023929598.1 | -
Fumarate transport via proton symport (3 H) (periplasm) | Fumarate [periplasm] + 3 H+ [periplasm] -> Fumarate [cytosol] + 3 H+ [cytosol] | several | - | WP_023929598.1 | -
D-glucuronate transport via proton symport, reversible (periplasm) | D-Glucuronate [periplasm] + H+ [periplasm] <-> D-Glucuronate [cytosol] + H+ [cytosol] | several | - | - | -
Na+/glutamate symport (periplasm) | L-Glutamate [periplasm] + Sodium [periplasm] -> L-Glutamate [cytosol] + Sodium [cytosol] | several | - | WP_023929773.1 | -
Glycerol-3-phosphate : phosphate antiporter (periplasm) | Phosphate [cytosol] + Glycerol 3-phosphate [periplasm] -> Glycerol 3-phosphate [cytosol] + Phosphate [periplasm] | several | - | - | -
Glycolate transport via proton symport, reversible (periplasm) | Glycolate [periplasm] + H+ [periplasm] <-> Glycolate [cytosol] + H+ [cytosol] | several | - | - | -
Glycolate transport via sodium symport (periplasm) | Glycolate [periplasm] + Sodium [periplasm] -> Glycolate [cytosol] + Sodium [cytosol] | several | - | WP_084330970.1 | -
Glycerol transport via channel (periplasm) | Glycerol [cytosol] <-> Glycerol [periplasm] | several | - | none (spontaneous) | -
Guanine transport in via proton symport (periplasm) | Guanine [periplasm] + H+ [periplasm] -> Guanine [cytosol] + H+ [cytosol] | several | - | - | -
H2O transport via diffusion (periplasm) | H2O [periplasm] <-> H2O [cytosol] | several | - | none (spontaneous) | -
H2s transport (periplasm) | Hydrogen sulfide [cytosol] -> Hydrogen sulfide [periplasm] | several | - | none (spontaneous) | -
Hydrogen transport diffusion (periplasm) | H2 [periplasm] <-> H2 [cytosol] | several | - | none (spontaneous) | -
Hypoxanthine transport (periplasm) | Hypoxanthine [periplasm] <-> Hypoxanthine [cytosol] | several | - | - | -
L-isoleucine reversible transport via proton symport (periplasm) | H+ [periplasm] + L-Isoleucine [periplasm] <-> H+ [cytosol] + L-Isoleucine [cytosol] | several | - | - | -
KDO(2)-lipid IV A transport via ABC system (periplasm) | ATP [cytosol] + H2O [cytosol] + KDO(2)-lipid IV(A) [cytosol] -> ADP [cytosol] + H+ [cytosol] + Phosphate [cytosol] + KDO(2)-lipid IV(A) [periplasm] | several | - | WP_023929976.1 or WP_034577792.1 | -
L-lysine transport out via proton antiport (cytoplasm to periplasm) | L-Lysine [cytosol] + H+ [periplasm] -> H+ [cytosol] + L-Lysine [periplasm] | several | - | WP_023928947.1 | -
Malate transport via proton symport (2 H) (periplasm) | 2 H+ [periplasm] + L-Malate [periplasm] -> 2 H+ [cytosol] + L-Malate [cytosol] | several | - | WP_023929234.1 | -
Malate transport via proton symport (3 H) (periplasm) | 3 H+ [periplasm] + L-Malate [periplasm] -> 3 H+ [cytosol] + L-Malate [cytosol] | several | - | WP_023929598.1 | -
Methanol reversible transport via diffusion (periplasm) | Methanol [periplasm] <-> Methanol [cytosol] | several | - | none (spontaneous) | -
Oxaloacetate transport via proton symport 2 H  periplasm | 2 H+ [periplasm] + Oxaloacetate [periplasm] -> 2 H+ [cytosol] + Oxaloacetate [cytosol] | several | - | WP_023929234.1 | -
Orotate transport via proton symport (2 H) (periplasm) | 2 H+ [periplasm] + Orotate [periplasm] -> 2 H+ [cytosol] + Orotate [cytosol] | several | - | WP_023929234.1 | -
Phosphatidate transport via ABC system (n-C12:0, periplasm) | ATP [cytosol] + H2O [cytosol] + 1,2-didodecanoyl-sn-glycerol 3-phosphate [cytosol] -> ADP [cytosol] + H+ [cytosol] + Phosphate [cytosol] + 1,2-didodecanoyl-sn-glycerol 3-phosphate [periplasm] | several | - | WP_023929976.1 or WP_034577792.1 | -
Phosphatidate transport via ABC system (n-C14:0, periplasm) | ATP [cytosol] + H2O [cytosol] + 1,2-ditetradecanoyl-sn-glycerol 3-phosphate [cytosol] -> ADP [cytosol] + H+ [cytosol] + Phosphate [cytosol] + 1,2-ditetradecanoyl-sn-glycerol 3-phosphate [periplasm] | several | - | WP_023929976.1 or WP_034577792.1 | -
Phosphatidate transport via ABC system (n-C14:1, periplasm) | ATP [cytosol] + H2O [cytosol] + 1,2-ditetradec-7-enoyl-sn-glycerol 3-phosphate [cytosol] -> ADP [cytosol] + H+ [cytosol] + Phosphate [cytosol] + 1,2-ditetradec-7-enoyl-sn-glycerol 3-phosphate [periplasm] | several | - | WP_023929976.1 or WP_034577792.1 | -
Phosphatidate transport via ABC system (n-C16:0, periplasm) | ATP [cytosol] + H2O [cytosol] + 1,2-dihexadecanoyl-sn-glycerol 3-phosphate [cytosol] -> ADP [cytosol] + H+ [cytosol] + Phosphate [cytosol] + 1,2-dihexadecanoyl-sn-glycerol 3-phosphate [periplasm] | several | - | WP_023929976.1 or WP_034577792.1 | -
Phosphatidate transport via ABC system (n-C16:1, periplasm) | ATP [cytosol] + H2O [cytosol] + 1,2-dihexadec-9-enoyl-sn-glycerol 3-phosphate [cytosol] -> ADP [cytosol] + H+ [cytosol] + Phosphate [cytosol] + 1,2-dihexadec-9-enoyl-sn-glycerol 3-phosphate [periplasm] | several | - | WP_023929976.1 or WP_034577792.1 | -
Phosphatidate transport via ABC system (n-C18:0, periplasm) | ATP [cytosol] + H2O [cytosol] + 1,2-dioctadecanoyl-sn-glycerol 3-phosphate [cytosol] -> ADP [cytosol] + H+ [cytosol] + Phosphate [cytosol] + 1,2-dioctadecanoyl-sn-glycerol 3-phosphate [periplasm] | several | - | WP_023929976.1 or WP_034577792.1 | -
Phosphatidate transport via ABC system (n-C18:1, periplasm) | ATP [cytosol] + H2O [cytosol] + 1,2-dioctadec-11-enoyl-sn-glycerol 3-phosphate [cytosol] -> ADP [cytosol] + H+ [cytosol] + Phosphate [cytosol] + 1,2-dioctadec-11-enoyl-sn-glycerol 3-phosphate [periplasm] | several | - | WP_023929976.1 or WP_034577792.1 | -
Phenylacetic acid transport via sodium symport MSF | Sodium [periplasm] + Phenylacetic acid [periplasm] <-> Sodium [cytosol] + Phenylacetic acid [cytosol] | several | - | WP_084330970.1 | -
Phosphatidylethanolamine transport via ABC system (n-C12:0, periplasm) | ATP [cytosol] + H2O [cytosol] + Phosphatidylethanolamine (didodecanoyl, n-C12:0) [cytosol] -> ADP [cytosol] + H+ [cytosol] + Phosphate [cytosol] + Phosphatidylethanolamine (didodecanoyl, n-C12:0) [periplasm] | several | - | WP_023929976.1 or WP_034577792.1 | -
Phosphatidylethanolamine transport via ABC system (n-C14:0, periplasm) | ATP [cytosol] + H2O [cytosol] + Phosphatidylethanolamine (ditetradecanoyl, n-C14:0) [cytosol] -> ADP [cytosol] + H+ [cytosol] + Phosphate [cytosol] + Phosphatidylethanolamine (ditetradecanoyl, n-C14:0) [periplasm] | several | - | WP_023929976.1 or WP_034577792.1 | -
Phosphatidylethanolamine transport via ABC system (n-C14:1, periplasm) | ATP [cytosol] + H2O [cytosol] + Phosphatidylethanolamine (ditetradec-7-enoyl, n-C14:1) [cytosol] -> ADP [cytosol] + H+ [cytosol] + Phosphate [cytosol] + Phosphatidylethanolamine (ditetradec-7-enoyl, n-C14:1) [periplasm] | several | - | WP_023929976.1 or WP_034577792.1 | -
Phosphatidylethanolamine transport via ABC system (n-C16:0, periplasm) | ATP [cytosol] + H2O [cytosol] + Phosphatidylethanolamine (dihexadecanoyl, n-C16:0) [cytosol] -> ADP [cytosol] + H+ [cytosol] + Phosphate [cytosol] + Phosphatidylethanolamine (dihexadecanoyl, n-C16:0) [periplasm] | several | - | WP_023929976.1 or WP_034577792.1 | -
Phosphatidylethanolamine transport via ABC system (n-C16:1, periplasm) | ATP [cytosol] + H2O [cytosol] + Phosphatidylethanolamine (dihexadec-9enoyl, n-C16:1) [cytosol] -> ADP [cytosol] + H+ [cytosol] + Phosphate [cytosol] + Phosphatidylethanolamine (dihexadec-9enoyl, n-C16:1) [periplasm] | several | - | WP_023929976.1 or WP_034577792.1 | -
Phosphatidylethanolamine transport via ABC system (n-C18:0, periplasm) | ATP [cytosol] + H2O [cytosol] + Phosphatidylethanolamine (dioctadecanoyl, n-C18:0) [cytosol] -> ADP [cytosol] + H+ [cytosol] + Phosphate [cytosol] + Phosphatidylethanolamine (dioctadecanoyl, n-C18:0) [periplasm] | several | - | WP_023929976.1 or WP_034577792.1 | -
Phosphatidylethanolamine transport via ABC system (n-C18:1, periplasm) | ATP [cytosol] + H2O [cytosol] + Phosphatidylethanolamine (dioctadec-11-enoyl, n-C18:1) [cytosol] -> ADP [cytosol] + H+ [cytosol] + Phosphate [cytosol] + Phosphatidylethanolamine (dioctadec-11-enoyl, n-C18:1) [periplasm] | several | - | WP_023929976.1 or WP_034577792.1 | -
Phosphatidylglycerol transport via ABC system (n-C12:0, periplasm) | ATP [cytosol] + H2O [cytosol] + Phosphatidylglycerol (didodecanoyl, n-C12:0) [cytosol] -> ADP [cytosol] + H+ [cytosol] + Phosphate [cytosol] + Phosphatidylglycerol (didodecanoyl, n-C12:0) [periplasm] | several | - | WP_023929976.1 or WP_034577792.1 | -
Phosphatidylglycerol transport via ABC system (n-C14:0, periplasm) | ATP [cytosol] + H2O [cytosol] + Phosphatidylglycerol (ditetradecanoyl, n-C14:0) [cytosol] -> ADP [cytosol] + H+ [cytosol] + Phosphate [cytosol] + Phosphatidylglycerol (ditetradecanoyl, n-C14:0) [periplasm] | several | - | WP_023929976.1 or WP_034577792.1 | -
Phosphatidylglycerol transport via ABC system (n-C14:1, periplasm) | ATP [cytosol] + H2O [cytosol] + Phosphatidylglycerol (ditetradec-7-enoyl, n-C14:1) [cytosol] -> ADP [cytosol] + H+ [cytosol] + Phosphate [cytosol] + Phosphatidylglycerol (ditetradec-7-enoyl, n-C14:1) [periplasm] | several | - | WP_023929976.1 or WP_034577792.1 | -
Phosphatidylglycerol transport via ABC system (n-C16:0, periplasm) | ATP [cytosol] + H2O [cytosol] + Phosphatidylglycerol (dihexadecanoyl, n-C16:0) [cytosol] -> ADP [cytosol] + H+ [cytosol] + Phosphate [cytosol] + Phosphatidylglycerol (dihexadecanoyl, n-C16:0) [periplasm] | several | - | WP_023929976.1 or WP_034577792.1 | -
Phosphatidylglycerol transport via ABC system (n-C16:1, periplasm) | ATP [cytosol] + H2O [cytosol] + Phosphatidylglycerol (dihexadec-9-enoyl, n-C16:1) [cytosol] -> ADP [cytosol] + H+ [cytosol] + Phosphate [cytosol] + Phosphatidylglycerol (dihexadec-9-enoyl, n-C16:1) [periplasm] | several | - | WP_023929976.1 or WP_034577792.1 | -
Phosphatidylglycerol transport via ABC system (n-C18:0, periplasm) | ATP [cytosol] + H2O [cytosol] + Phosphatidylglycerol (dioctadecanoyl, n-C18:0) [cytosol] -> ADP [cytosol] + H+ [cytosol] + Phosphate [cytosol] + Phosphatidylglycerol (dioctadecanoyl, n-C18:0) [periplasm] | several | - | WP_023929976.1 or WP_034577792.1 | -
Phosphatidylglycerol transport via ABC system (n-C18:1, periplasm) | ATP [cytosol] + H2O [cytosol] + Phosphatidylglycerol (dioctadec-11-enoyl, n-C18:1) [cytosol] -> ADP [cytosol] + H+ [cytosol] + Phosphate [cytosol] + Phosphatidylglycerol (dioctadec-11-enoyl, n-C18:1) [periplasm] | several | - | WP_023929976.1 or WP_034577792.1 | -
Protoheme transport via ABC system (periplasm) | ATP [cytosol] + H2O [cytosol] + Protoheme [cytosol] -> ADP [cytosol] + H+ [cytosol] + Phosphate [cytosol] + Protoheme [periplasm] | several | 3.6.3.41 | WP_023929358.1 and WP_023929359.1 and WP_023929458.1 | -
Na+/Propionate symporter (periplasm) | Sodium [periplasm] + Propionate (n-C3:0) [periplasm] -> Sodium [cytosol] + Propionate (n-C3:0) [cytosol] | several | - | - | -
Putrescine transport via ABC system (periplasm) | ATP [cytosol] + H2O [cytosol] + Putrescine [periplasm] -> ADP [cytosol] + H+ [cytosol] + Phosphate [cytosol] + Putrescine [cytosol] | several | 3.6.3.31 | WP_023929208.1 | -
Putrescine/ornithine antiporter (periplasm) | Ornithine [cytosol] + Putrescine [periplasm] <-> Putrescine [cytosol] + Ornithine [periplasm] | several | - | - | -
Arginine/ornithine antiporter (periplasm) | Ornithine [cytosol] + L-Arginine [periplasm] <-> L-Arginine [cytosol] + Ornithine [periplasm] | several | - | - | -
L-arginine transport out via proton antiport (cytoplasm to periplasm) | L-Arginine [cytosol] + H+ [periplasm] -> H+ [cytosol] + L-Arginine [periplasm] | several | - | WP_023928947.1 | -
Pyruvate reversible transport via proton symport (periplasm) | H+ [periplasm] + Pyruvate [periplasm] <-> H+ [cytosol] + Pyruvate [cytosol] | several | - | - | -
D-ribose transport via ABC system (periplasm) | ATP [cytosol] + H2O [cytosol] + D-Ribose [periplasm] -> ADP [cytosol] + H+ [cytosol] + Phosphate [cytosol] + D-Ribose [cytosol] | several | 3.6.3.17 | WP_023929314.1 | -
Spermidine transport out via proton antiport (periplasm) | Spermidine [cytosol] + H+ [periplasm] -> H+ [cytosol] + Spermidine [periplasm] | several | - | WP_023929885.1 and WP_084330964.1 | -
D Tartrate facilitated transport periplasm | D-tartrate [periplasm] <-> D-tartrate [cytosol] | several | - | - | -
D-tartrate transport via proton symport (3 H) (periplasm) | 3 H+ [periplasm] + D-tartrate [periplasm] -> 3 H+ [cytosol] + D-tartrate [cytosol] | several | - | WP_023929598.1 | -
Taurine transport via ABC system (periplasm) | ATP [cytosol] + H2O [cytosol] + Taurine [periplasm] -> ADP [cytosol] + H+ [cytosol] + Phosphate [cytosol] + Taurine [cytosol] | several | 3.6.3.36 | - | -
Toluene transport via diffusion | Toluene [periplasm] <-> Toluene [cytosol] | several | - | - | -
UHBZ1t LPAREN pp RPAREN | H+ [periplasm] + 4-Hydroxybenzoate [periplasm] <-> 4-Hydroxybenzoate [cytosol] + H+ [cytosol] | several | - | - | -
L-valine reversible transport via proton symport (periplasm) | H+ [periplasm] + L-Valine [periplasm] <-> H+ [cytosol] + L-Valine [cytosol] | several | - | - | -
D-arabinose transport via proton symport (periplasm) | H+ [periplasm] + D Arabinose [periplasm] -> H+ [cytosol] + D Arabinose [cytosol] | several | - | - | -
D-arabinose transport via proton antiport (periplasm) | H+ [periplasm] + D Arabinose [cytosol] -> H+ [cytosol] + D Arabinose [periplasm] | several | - | WP_023930402.1 | -
Lactose transport via proton aniport (periplasm) | Lactose [cytosol] + H+ [periplasm] -> H+ [cytosol] + Lactose [periplasm] | several | - | WP_023930402.1 | -
Lactose transport via proton symport (periplasm) | H+ [periplasm] + Lactose [periplasm] <-> H+ [cytosol] + Lactose [cytosol] | several | - | - | -
Melibiose transport in via symport (periplasm) | H+ [periplasm] + Melibiose [periplasm] -> H+ [cytosol] + Melibiose [cytosol] | several | - | - | -
Melibiose transport in via antiport (periplasm) | Melibiose [cytosol] + H+ [periplasm] -> H+ [cytosol] + Melibiose [periplasm] | several | - | WP_023930402.1 | -

Subsystem: Transport, Inner Membrane